GCF_000154205.1_ASM15420v1_genomic (zimmmermann-kogadeeva-group/GEMsembler): UDP-N-acetyl-D-galactosamine biosynthesis II
Organism: an organism or community that the file does not name
10 reactions and 4 genes.

reaction | equation | compartment | EC | gene rule | PMID
rxn00216_c0: ATP:D-glucose 6-phosphotransferase | D-Glucose + ATP -> H+ + ADP + D-glucose-6-phosphate | cytosol | 2.7.1.1, 2.7.1.2 | NZ_DS362234.1_57319_56342 | -
rxn00558_c0: D-glucose-6-phosphate aldose-ketose-isomerase | D-glucose-6-phosphate <-> D-fructose-6-phosphate | cytosol | 5.3.1.9 | NZ_DS362242.1_164379_165710 | -
rxn02380_c0: beta-D-Glucose 6-phosphate ketol-isomerase | beta-D-Glucose 6-phosphate <-> D-fructose-6-phosphate | cytosol | 5.3.1.9 | NZ_DS362242.1_164379_165710 | -
rxn01977_c0: alpha-D-Glucose 6-phosphate ketol-isomerase | D-glucose-6-phosphate <-> beta-D-Glucose 6-phosphate | cytosol | 5.3.1.9 | NZ_DS362242.1_164379_165710 | -
rxn00295_c0: UDP-N-acetyl-D-glucosamine 4-epimerase | UDP-N-acetylglucosamine <-> UDP-N-acetyl-D-galactosamine | cytosol | 5.1.3.7 | NZ_DS362246.1_88607_87609 | -
rxn00552_c0: D-glucosamine-6-phosphate aminohydrolase (ketol isomerizing) | H2O + D-Glucosamine phosphate -> NH3 + D-fructose-6-phosphate | cytosol | 3.5.99.6, 5.3.1.10 | NZ_DS362220.1_190678_189884 | -
rxn01169_c0: ATP:beta-D-glucose 6-phosphotransferase | beta-D-Glucose + ATP -> H+ + ADP + beta-D-Glucose 6-phosphate | cytosol | 2.7.1.1, 2.7.1.2 | NZ_DS362234.1_57319_56342 | -
rxn15061_c0: D-glucosamine-6-phosphate aminohydrolase (ketol isomerizing) | H2O + D-Glucosamine phosphate -> NH3 + 6-O-phosphonato-beta-D-fructofuranose | cytosol | 3.5.99.6, 5.3.1.10 | NZ_DS362220.1_190678_189884 | -
rxn15364_c0: alpha-D-Glucose 6-phosphate ketol-isomerase | 6-O-phosphonato-alpha-D-glucopyranose <-> 6-O-phosphonato-beta-D-fructofuranose | cytosol | 5.3.1.9 | NZ_DS362242.1_164379_165710 | -
rxn15249_c0: ATP:alpha-D-glucose 6-phosphotransferase | ATP + ALPHA-D-GLUCOSE -> H+ + ADP + 6-O-phosphonato-alpha-D-glucopyranose | cytosol | 2.7.1.1, 2.7.1.2 | NZ_DS362234.1_57319_56342 | -

Genes: NZ_DS362234.1_57319_56342, NZ_DS362246.1_88607_87609, NZ_DS362220.1_190678_189884, NZ_DS362242.1_164379_165710